Nitrogen metabolism in Mycobacterium bovis (strain ATCC BAA-935 / AF2122/97)
Subsystem of Path2Models BMID000000140777, a genome-scale metabolic model of Mycobacterium bovis (strain ATCC BAA-935 / AF2122/97). It holds 15 reactions and 20 genes.
The model assigns no subsystems; reactions are grouped by the KEGG pathway of their KEGG reaction, so a group may be only a fragment of its pathway. Arrows are two-way because the pipeline did not curate directions.

1. L-Glutamate:ammonia ligase (ADP-forming), EC 6.3.1.2
   H(+) + L-glutamine zwitterion + ADP + phosphate ⇌ NH4(+) + ATP + L-glutamate  (intracellular)
   Genes: Mb1910 or Mb2244 or Mb2246c or Mb2885c

2. L-Glutamate:NADP+ oxidoreductase (transaminating), EC 1.4.1.13
   H(+) + 2-oxoglutarate + L-glutamine zwitterion + NADPH ⇌ NADP(+) + 2 L-glutamate  (intracellular)
   Genes: Mb3888c or Mb3889c or Mb2503c or Mb2224

3. L-glutamate:NAD+ oxidoreductase (transaminating), EC 1.4.1.14
   H(+) + NADH(2-) + 2-oxoglutarate + L-glutamine zwitterion ⇌ NAD(+) + 2 L-glutamate  (intracellular)
   Genes: Mb3888c or Mb3889c or Mb2503c or Mb2224

4. L-glutamate:NAD+ oxidoreductase (deaminating), EC 1.4.1.2, 1.4.1.3, 1.4.1.4
   H2O + NAD(+) + L-glutamate ⇌ H(+) + NADH(2-) + NH4(+) + 2-oxoglutarate  (intracellular)
   Genes: Mb2503c or Mb3888c or Mb3889c

5. L-Glutamate:NADP+ oxidoreductase (deaminating), EC 1.4.1.13, 1.4.1.2, 1.4.1.3, 1.4.1.4
   H2O + NADP(+) + L-glutamate ⇌ H(+) + NH4(+) + 2-oxoglutarate + NADPH  (intracellular)
   Genes: Mb2503c or Mb3888c or Mb3889c

6. NIRBD-RXN.c, EC 1.6.6.-, 1.7.1.4
   5 H(+) + 3 NADH(2-) + nitrite ⇌ NH4(+) + 2 H2O + 3 NAD(+)  (intracellular)
   Genes: Mb0258 or Mb0259

7. nitrite:NAD+ oxidoreductase, EC 1.17.3.2, 1.7.1.1, 1.7.1.2
   H(+) + NADH(2-) + nitrate ⇌ nitrite + H2O + NAD(+)  (intracellular)
   Genes: Mb0203 or Mb1193 or Mb1194 or Mb1195 or Mb1196

8. nitrite:acceptor oxidoreductase, EC 1.7.99.4
   nitrite + H2O + an oxidized electron acceptor ⇌ nitrate + AH2  (intracellular)
   Genes: Mb0203 or Mb1193 or Mb1194 or Mb1195 or Mb1196

9. nitrite:ferredoxin oxidoreductase, EC 1.7.7.2
   nitrite + 2 oxidized ferredoxin + H2O ⇌ 2 reduced ferredoxin + nitrate  (intracellular)
   Genes: Mb0203 or Mb1193 or Mb1194 or Mb1195 or Mb1196

10. Ammonia:ferredoxin oxidoreductase, EC 1.7.7.1
   7 H(+) + nitrite + 6 reduced ferredoxin ⇌ NH4(+) + 6 oxidized ferredoxin + 2 H2O  (intracellular)
   Genes: Mb0258 or Mb0259

11. Nitrite reductase (NAD(P)H), EC 1.7.1.4
   5 H(+) + nitrite + 3 NADPH ⇌ NH4(+) + 2 H2O + 3 NADP(+)  (intracellular)
   Genes: Mb0258 or Mb0259

12. nitrite:NADP+ oxidoreductase, EC 1.7.1.1, 1.7.1.2, 1.7.1.3
   H(+) + nitrate + NADPH ⇌ nitrite + H2O + NADP(+)  (intracellular)
   Genes: Mb0203 or Mb1193 or Mb1194 or Mb1195 or Mb1196

13. ethylnitronate:oxygen 2-oxidoreductase (nitrite-forming), EC 1.13.12.16
   H(+) + nitrite + H2O + flavin mononucleotide + acetaldehyde ⇌ FMNH2 + nitroethane + dioxygen  (intracellular)
   Genes: Mb0021c or Mb2804c

14. ammonia:ferricytochrome-c oxidoreductase, EC 1.7.2.2
   6 H(+) + nitrite + 6 ferrocytochrome c ⇌ NH4(+) + 2 H2O + 6 ferricytochrome c  (intracellular)
   Genes: Mb0258 or Mb0259

15. carbonate hydro-lyase (carbon-dioxide-forming), EC 1.6.5.4, 4.2.1.1
   H(+) + bicarbonate ⇌ CO(2) + H2O  (intracellular)
   Genes: Mb1315 or Mb3301 or Mb3619c

Genes: Mb3888c, Mb3889c, Mb2503c, Mb2224, Mb1910, Mb2244, Mb2246c, Mb2885c, Mb0203, Mb1193, Mb1194, Mb1195, Mb1196, Mb0021c, Mb2804c, Mb0258, Mb0259, Mb1315, Mb3301, Mb3619c